Iron uptake and metabolism in an organism or community that the file does not name
Subsystem of SRR9205809.asm1 (Gibbons-Lab/2021_microbiome_course_data), a genome-scale metabolic model of an organism or community that the file does not name. It holds 6 reactions and 4 genes.
The model file names no subsystems; reactions are grouped by the subsystem or pathway that their identifiers have in BiGG, VMH, KEGG or MetaCyc, so a group may be only a fragment of its pathway.

1. Iron transport from ferric dicitrate via ABC system  periplasm
   ATP [cytosol] + Fe(III)dicitrate [periplasm] + H2O [cytosol] → ADP [cytosol] + Fe(III)dicitrate [cytosol] + H+ [cytosol] + Phosphate [cytosol]
   Genes: k141_65_56 or (k141_48_259 and k141_48_260)

2. Ferric dicitrate chelation
   2 Citrate + Iron (Fe3+) ⇌ Fe(III)dicitrate  (cytosol)
   Genes: none (spontaneous)

3. Ferrypioverdine  Pputida specific  Ton dependent transport
   Ferrypyoverdine P putida KT2440 specific [extracellular space] + H+ [periplasm] → Ferrypyoverdine P putida KT2440 specific [periplasm] + H+ [cytosol]

4. Ferrypyoverdine  dissociation reduction  Pputida specific
   2 Ferrypyoverdine P putida KT2440 specific + Reduced pyrroloquinoline-quinone ⇌ 2 Fe2+ + 2 H+ + Pyrroloquinoline-quinone + 2 Pyoverdine P putida specific  (periplasm)

5. Pyoverdine export system
   ATP [cytosol] + H2O [cytosol] + Pyoverdine P putida specific [periplasm] → ADP [cytosol] + H+ [cytosol] + Phosphate [cytosol] + Pyoverdine P putida specific [extracellular space]
   Genes: k141_46_130

6. Ferripyoverdine complex formation  P putida KT2440 specific
   Iron (Fe3+) + Pyoverdine P putida specific ⇌ Ferrypyoverdine P putida KT2440 specific  (extracellular space)
   Genes: none (spontaneous)

Genes: k141_65_56, k141_48_259, k141_48_260, k141_46_130